Transport, extracellular in Aminobacterium colombiense DSM 12261
Subsystem of KBase model GCF_000025885.1, a genome-scale metabolic model of Aminobacterium colombiense DSM 12261. It holds 3 reactions and 2 genes.
The model file names no subsystems; reactions are grouped by the subsystem or pathway that their identifiers have in BiGG, VMH, KEGG or MetaCyc, so a group may be only a fragment of its pathway.

- H+ [extracellular space] + L-Lactate [extracellular space] <=> H+ [cytosol] + L-Lactate [cytosol]. L-lactate reversible transport via proton symport, encoded by AMICO_RS06245.
- Phosphate [extracellular space] + 3 Na+ [extracellular space] <=> Phosphate [cytosol] + 3 Na+ [cytosol]. phosphate transport in/out via three Na+ symporter (EC 2.A.58.-.-), encoded by AMICO_RS00185.
- Ca2+ [extracellular space] + H+ [cytosol] => Ca2+ [cytosol] + H+ [extracellular space]. calcium transport in/out via proton antiporter (EC 2.A.19.-.-), no gene assigned.

Genes: AMICO_RS06245, AMICO_RS00185